filtered-Reactions.tbl (DriesClose/Validation-PaRMMoSaHN): sulfate activation for sulfonation
Organism: an organism or community that the file does not name
4 reactions and 3 genes.

1. ATP:sulfate adenylyltransferase (rxn00379_c0), EC 2.7.7.4
   ATP + Sulfate <-> PPi + APS  (cytosol)
   Genes: (BCPNCO_00575 or BCPNCO_00610) and BCPNCO_00605

2. ATP:adenylylsulfate 3'-phosphotransferase (rxn00361_c0), EC 2.7.1.25
   ATP + APS -> H+ + ADP + 3-phosphoadenylylsulfate  (cytosol)
   Genes: BCPNCO_00575 or BCPNCO_00610

3. ATP:selenate adenylyltransferase (rxn03373_c0), EC 2.7.7.4
   ATP + Selenate -> PPi + H+ + Adenylylselenate  (cytosol)
   Genes: (BCPNCO_00575 or BCPNCO_00610) and BCPNCO_00605

4. ATP:adenylylsulfate 3'-phosphotransferase (rxn03372_c0), EC 2.7.1.25
   ATP + Adenylylselenate -> H+ + ADP + 3'-Phosphoadenylylselenate  (cytosol)
   Genes: BCPNCO_00575 or BCPNCO_00610